Fatty Acid Biosynthesis FASII in Staphylococcus aureus subsp. aureus Mu3
Subsystem of Staphylococcus aureus subsp. aureus Mu3 SEED model (ModelSEED/ProjectNotebooks), a genome-scale metabolic model of Staphylococcus aureus subsp. aureus Mu3. It holds 33 reactions and 12 genes.

reaction | equation | compartment | EC | gene rule | PMID
(3R)-3-Hydroxybutanoyl-[acyl-carrier-protein] hydro-lyase | (R)-3-Hydroxydecanoyl-[acyl-carrier protein] ⇌ H2O + (2E)-Decenoyl-[acp] | cytosol | 2.3.1.85 | peg.1934 | -
Decanoyl-[acyl-carrier protein]:malonyl-CoA | NADH + H+ + (2E)-Decenoyl-[acp] → NAD + Decanoyl-ACP | cytosol | 1.3.1.9 | peg.928 | -
Decanoyl-[acyl-carrier protein]:malonyl-[acyl-carrier-protein] | H+ + Decanoyl-ACP + Malonyl-acyl-carrierprotein- → CO2 + 3-oxododecanoyl-acp + ACP | cytosol | 2.3.1.41 | peg.902 and peg.902 and peg.903 | -
(3R)-3-Hydroxydodecanoyl-[acyl-carrier-protein]:NADP+ oxidoreductase | NADP + D-3-Hydroxydodecanoyl-[acp] ⇌ NADPH + H+ + 3-oxododecanoyl-acp | cytosol | 1.1.1.100 | peg.1127 | -
acetyl-CoA:[acyl-carrier-protein] S-acetyltransferase | Acetyl-CoA + ACP ⇌ CoA + Acetyl-ACP | cytosol | 2.3.1.38 | peg.902 and peg.902 and peg.903 | -
Acyl-[acyl-carrier-protein]:malonyl-[acyl-carrier-protein] | H+ + Malonyl-acyl-carrierprotein- + Acetyl-ACP → CO2 + Acetoacetyl-ACP + ACP | cytosol | 2.3.1.41 | peg.902 and peg.902 and peg.903 | -
(3R)-3-Hydroxybutanoyl-[acyl-carrier protein]:NADP+ oxidoreductase | NADP + (R)-3-Hydroxybutanoyl-[acyl-carrier protein] ⇌ NADPH + H+ + Acetoacetyl-ACP | cytosol | 1.1.1.100 | peg.1127 | -
CoA:apo-[acyl-carrier-protein] pantetheinephosphotransferase | CoA + apo-ACP ⇌ Adenosine 3-5-bisphosphate + ACP | cytosol | 2.7.8.7 | peg.1907 | -
malonyl-ACP:[acyl-carrier-protein] transferase | Malonyl-CoA + ACP ⇌ CoA + Malonyl-acyl-carrierprotein- | cytosol | 2.3.1.0 | peg.1126 | -
butyryl-[acyl-carrier protein]:malonyl-[acyl-carrier-protein] | H+ + Butyryl-ACP + Malonyl-acyl-carrierprotein- → CO2 + 3-Oxohexanoyl-[acp] + ACP | cytosol | 2.3.1.41 | peg.902 and peg.902 and peg.903 | -
(3R)-3-Hydroxyhexanoyl-[acyl-carrier-protein]:NADP+ oxidoreductase | NADP + D-3-Hydroxyhexanoyl-[acp] ⇌ NADPH + H+ + 3-Oxohexanoyl-[acp] | cytosol | 1.1.1.100 | peg.1127 | -
Tetradecanoyl-[acyl-carrier protein]:malonyl-[acyl-carrier-protein] | H+ + Myristoyl-ACP + Malonyl-acyl-carrierprotein- → CO2 + 3-oxohexadecanoyl-acp + ACP | cytosol | 2.3.1.41 | peg.902 and peg.902 and peg.903 | -
(3R)-3-Hydroxypalmitoyl-[acyl-carrier-protein]:NADP+ oxidoreductase | NADP + R-3-hydroxypalmitoyl-acyl-carrierprotein- ⇌ NADPH + H+ + 3-oxohexadecanoyl-acp | cytosol | 1.1.1.100 | peg.1127 | -
hexanoyl-[acyl-carrier protein]:malonyl-[acyl-carrier-protein] | H+ + Hexanoyl-ACP + Malonyl-acyl-carrierprotein- → CO2 + 3-oxooctanoyl-acp + ACP | cytosol | 2.3.1.41 | peg.902 and peg.902 and peg.903 | -
(3R)-3-Hydroxyoctanoyl-[acyl-carrier-protein]:NADP+ oxidoreductase | NADP + (R)-3-Hydroxyoctanoyl-[acyl-carrier protein] ⇌ NADPH + H+ + 3-oxooctanoyl-acp | cytosol | 1.1.1.100 | peg.1127 | -
dodecanoyl-[acyl-carrier-protein]:malonyl-[acyl-carrier-protein] | H+ + Dodecanoyl-ACP + Malonyl-acyl-carrierprotein- → CO2 + 3-oxotetradecanoyl-acp + ACP | cytosol | 2.3.1.41 | peg.902 and peg.902 and peg.903 | -
(3R)-3-Hydroxytetradecanoyl-[acyl-carrier-protein]:NADP+ | NADP + HMA ⇌ NADPH + H+ + 3-oxotetradecanoyl-acp | cytosol | 1.1.1.100 | peg.1127 | -
Octanoyl-[acyl-carrier protein]:malonyl-[acyl-carrier-protein] | H+ + Octanoyl-ACP + Malonyl-acyl-carrierprotein- → CO2 + 3-oxodecanoyl-acp + ACP | cytosol | 2.3.1.41 | peg.902 and peg.902 and peg.903 | -
(3R)-3-Hydroxydecanoyl-[acyl-carrier-protein]:NADP+ oxidoreductase | NADP + (R)-3-Hydroxydecanoyl-[acyl-carrier protein] ⇌ NADPH + H+ + 3-oxodecanoyl-acp | cytosol | 1.1.1.100 | peg.1127 | -
(3R)-3-Hydroxybutanoyl-[acyl-carrier-protein] hydro-lyase | D-3-Hydroxyhexanoyl-[acp] ⇌ H2O + (2E)-Hexenoyl-[acp] | cytosol | 2.3.1.85 | peg.1934 | -
Hexanoyl-[acyl-carrier protein]:malonyl-CoA | NADH + H+ + (2E)-Hexenoyl-[acp] → NAD + Hexanoyl-ACP | cytosol | 1.3.1.9 | peg.928 | -
(3R)-3-Hydroxypalmitoyl-[acyl-carrier-protein] hydro-lyase | HMA ⇌ H2O + (2E)-Tetradecenoyl-[acp] | cytosol | 2.3.1.85 | peg.1934 | -
Tetradecanoyl-[acyl-carrier protein]:malonyl-CoA | NADH + H+ + (2E)-Tetradecenoyl-[acp] → NAD + Myristoyl-ACP | cytosol | 1.3.1.9 | peg.928 | -
(3R)-3-Hydroxybutanoyl-[acyl-carrier-protein] hydro-lyase | (R)-3-Hydroxyoctanoyl-[acyl-carrier protein] ⇌ H2O + (2E)-Octenoyl-[acp] | cytosol | 2.3.1.85 | peg.1934 | -
Octanoyl-[acyl-carrier protein]:malonyl-CoA | NADH + H+ + (2E)-Octenoyl-[acp] → NAD + Octanoyl-ACP | cytosol | 1.3.1.9 | peg.928 | -
(3R)-3-Hydroxypalmitoyl-[acyl-carrier-protein] hydro-lyase | R-3-hydroxypalmitoyl-acyl-carrierprotein- ⇌ H2O + (2E)-Hexadecenoyl-[acp] | cytosol | 2.3.1.85 | peg.1934 | -
Hexadecanoyl-[acyl-carrier protein]:malonyl-CoA | NADH + H+ + (2E)-Hexadecenoyl-[acp] → NAD + hexadecanoyl-acp | cytosol | 1.3.1.9 | peg.928 | -
(3R)-3-Hydroxybutanoyl-[acyl-carrier-protein] hydro-lyase | (R)-3-Hydroxybutanoyl-[acyl-carrier protein] ⇌ H2O + But-2-enoyl-[acyl-carrier protein] | cytosol | 4.2.1.58 | peg.1934 | -
Butyryl-[acyl-carrier protein]:malonyl-CoA | NADH + H+ + But-2-enoyl-[acyl-carrier protein] → NAD + Butyryl-ACP | cytosol | 1.3.1.9 | peg.928 | -
(3R)-3-Hydroxybutanoyl-[acyl-carrier-protein] hydro-lyase | D-3-Hydroxydodecanoyl-[acp] ⇌ H2O + (2E)-Dodecenoyl-[acp] | cytosol | 2.3.1.85 | peg.1934 | -
Dodecanoyl-[acyl-carrier protein]:malonyl-CoA | NADH + H+ + (2E)-Dodecenoyl-[acp] → NAD + Dodecanoyl-ACP | cytosol | 1.3.1.9 | peg.928 | -
Acetyl-CoA:carbon-dioxide ligase (ADP-forming) | Acetyl-CoA + Carboxybiotin-carboxyl-carrier protein ⇌ Malonyl-CoA + Holo-[carboxylase] | cytosol | 6.4.1.2 | peg.1567 and peg.1568 and peg.1567 | -
biotin-carboxyl-carrier-protein:carbon-dioxide ligase (ADP-forming) | ATP + H2CO3 + Holo-[carboxylase] ⇌ ADP + Phosphate + H+ + Carboxybiotin-carboxyl-carrier protein | cytosol | 6.3.4.14 | peg.1409 and peg.1410 and peg.1409 and peg.1342 | -

Genes: peg.928, peg.1934, peg.1127, peg.902, peg.903, peg.1567, peg.1568, peg.1907, peg.1409, peg.1410, peg.1342, peg.1126